One subsystem of AGORA2 Escherichia coli DEC6D, a genome-scale metabolic model of Escherichia coli DEC6D, version 2.01: 207 reactions and 73 genes (part 1 of 2).

- 1-Alkenyl-2-acylglycerol + CDPcholine <=> Choline plasmalogen + CMP + proton in the cytosol. CDPcholine:1-alkenyl-2-acylglycerol cholinephosphotransferase, encoded by WP_001297350.1.
- 1-alkyl-sn-glycerol 3-phosphate(1-) + Acetyl-CoA + proton <=> 2-Acetyl-1-alkyl-sn-glycero-3-phosphate + Coenzyme A in the cytosol. Acetyl-CoA:1-alkyl-sn-glycero-3-phosphate 2-O-acetyltransferase, encoded by WP_000989419.1 or BC03_RS13030.
- 14-methyl-hexa-decanoyl-ACP + Coenzyme A <=> acyl carrier protein + fa12coa,Anteiso-C17:0 CoA Anteisoheptadecanoyl-CoA in the cytosol. 14-methyl-hexa-decanoyl-ACP[acyl-carrier-protein] transferase (EC 2.3.1.180), encoded by BC03_RS16235.
- 2-methylbutanoyl-CoA(4-) + acyl carrier protein <=> 2-methylbutanoyl-ACP,2-methylbutyryl-ACP + Coenzyme A in the cytosol. 2-methylbutanoyl-CoA[acyl-carrier-protein] transferase (EC 2.3.1.180), encoded by BC03_RS16235.
- 12-methyl-tetra-decanoyl-ACP + Coenzyme A <=> acyl carrier protein + fa4coa,Anteiso-C15:0 CoA Anteisopentadecanoyl-CoA in the cytosol. 12-methyl-tetra-decanoyl-ACP[acyl-carrier-protein] transferase (EC 2.3.1.180), encoded by BC03_RS16235.
- acyl carrier protein + isobutyryl-CoA(4-) <=> 2-methylpropionyl-ACP,isobutyryl-ACP + Coenzyme A in the cytosol. 2-methylpropionyl-CoA[acyl-carrier-protein] transferase (EC 2.3.1.180), encoded by BC03_RS16235.
- 14-methyl-pentadecanoyl-ACP + Coenzyme A <=> acyl carrier protein + fa6coa,Iso-C16:0 CoA Isohexadecanoyl-CoA in the cytosol. 14-methyl-pentadecanoyl-ACP[acyl-carrier-protein] transferase (EC 2.3.1.180), encoded by BC03_RS16235.
- 15-methyl-hexa-decanoyl-ACP + Coenzyme A <=> acyl carrier protein + fa11coa, Iso-C17:0 CoA Isoheptadecanoyl-CoA in the cytosol. 15-methyl-hexa-decanoyl-ACP[acyl-carrier-protein] transferase (EC 2.3.1.180), encoded by BC03_RS16235.
- 13-methyl-tetra-decanoyl-ACP + Coenzyme A <=> acyl carrier protein + fa3coa,Iso-C15:0 CoA Isopentadecanoyl-CoA in the cytosol. 13-methyl-tetra-decanoyl-ACP[acyl-carrier-protein] transferase (EC 2.3.1.180), encoded by BC03_RS16235.
- 12-methyl-tridecanoyl-ACP + Coenzyme A <=> acyl carrier protein + fa1coa,Iso-C14:0 CoA Isotetradecanoyl-CoA in the cytosol. 12-methyl-tridecanoyl-ACP[acyl-carrier-protein] transferase (EC 2.3.1.180), encoded by BC03_RS16235.
- acyl carrier protein + Isovaleryl-CoA <=> 3-methylbutanoyl-ACP,isovaleryl-ACP + Coenzyme A in the cytosol. 3-methylbutanoyl-CoA[acyl-carrier-protein] transferase (EC 2.3.1.180), encoded by BC03_RS16235.
- Coenzyme A + Palmitoyl-ACP (n-C16:0ACP) <=> acyl carrier protein + Palmitoyl-CoA (n-C16:0CoA) in the cytosol. hexadecanoyl-ACP[acyl-carrier-protein] transferase (EC 2.3.1.180), encoded by BC03_RS16235.
- Coenzyme A + Octadecanoyl-ACP (n-C18:0ACP) <=> acyl carrier protein + Stearoyl-CoA (n-C18:0CoA) in the cytosol. stearyl-ACP[acyl-carrier-protein] transferase (EC 2.3.1.180), encoded by BC03_RS16235.
- Coenzyme A + Myristoyl-ACP (n-C14:0ACP) <=> acyl carrier protein + Tetradecanoyl-CoA (n-C14:0CoA) in the cytosol. tetradecanoyl-ACP[acyl-carrier-protein] transferase (EC 2.3.1.180), encoded by BC03_RS16235.
- 1-tetradecanoyl-sn-glycerol 3-phosphate + Tetradecanoyl-CoA (n-C14:0CoA) => Coenzyme A + 1,2-ditetradecanoyl-sn-glycerol 3-phosphate in the cytosol. myristoyl-1-acylglycerol-3-phosphate O-acyltransferase (EC 2.3.1.51), encoded by WP_000965722.1 or BC03_RS06460.
- CTP + proton + 1,2-ditetradecanoyl-sn-glycerol 3-phosphate => CDP-1,2-ditetradecanoylglycerol + Diphosphate in the cytosol. CDP-diacylglycerol synthetase (n-C14:0) (EC 2.7.7.41), encoded by BC03_RS14805 or WP_000922446.1 or BC03_RS20665.
- CDP-1,2-ditetradecanoylglycerol + Water => CMP + 2 proton + 1,2-ditetradecanoyl-sn-glycerol 3-phosphate in the cytosol. CDP-Diacylglycerol pyrophostatase (n-C14:0) (EC 3.6.1.26), encoded by BC03_RS02205.
- CDP-1,2-ditetradecanoylglycerol + Glycerol 3-phosphate => CMP + proton + Phosphatidylglycerophosphate (ditetradecanoyl, n-C14:0) in the cytosol. Phosphatidylglycerol synthase (n-C14:0) (EC 2.7.8.5), encoded by BC03_RS11990 or BC03_RS14810 or WP_001160187.1.
- Water + Phosphatidylglycerophosphate (ditetradecanoyl, n-C14:0) => Phosphatidylglycerol (ditetradecanoyl, n-C14:0) + hydrogenphosphate in the cytosol. phosphatidylglycerol phosphate phosphatase (n-C14:0) (EC 3.1.3.27), encoded by (BC03_RS19280 or WP_000154041.1) or (WP_001256538.1 or BC03_RS15220).
- 2 Phosphatidylglycerol (ditetradecanoyl, n-C14:0) <=> cardiolipin (tetratetradecanoyl, n-C14:0) + Glycerol in the cytosol. myristoyl-cardiolipin synthase (EC 2.7.8.-), encoded by BC03_RS17670 or WP_005074579.1 or BC03_RS26435 or BC03_RS26430.
- 2 Phosphatidylglycerol (dihexadecanoyl, n-C16:0) <=> cardiolipin (tetrahexadecanoyl, n-C16:0) + Glycerol in the cytosol. palmitoyl-cardiolipin synthase (EC 2.7.8.-), encoded by BC03_RS17670 or BC03_RS26435 or WP_005074579.1 or BC03_RS26430.
- 2 Phosphatidylglycerol (dioctadecanoyl, n-C18:0) <=> cardiolipin (tetraoctadecanoyl, n-C18:0) + Glycerol in the cytosol. stearoyl-cardiolipin synthase (EC 2.7.8.-), encoded by BC03_RS17670 or WP_005074579.1 or BC03_RS26435 or BC03_RS26430.
- 2 Phosphatidylglycerol (12-methyl-tetradecanoyl, anteiso-C15) <=> cardiolipin (12-methyl-tetradecanoyl, anteiso-C15) + Glycerol in the cytosol. anteisopentadecanoyl-cardiolipin synthase (EC 2.7.8.-), encoded by WP_005074579.1 or BC03_RS26435 or BC03_RS26430 or BC03_RS17670.
- 2 Phosphatidylglycerol (14-methyl-hexadecanoyl, anteiso-C17) <=> cardiolipin (14-methyl-hexadecanoyl, anteiso-C17) + Glycerol in the cytosol. anteisoheptadecanoyl-cardiolipin synthase (EC 2.7.8.-), encoded by BC03_RS17670 or BC03_RS26430 or WP_005074579.1 or BC03_RS26435.
- 2 Phosphatidylglycerol (12-methyltridecanoyl, iso-C14) <=> cardiolipin (12-methyl-tridecanoyl, iso-C14) + Glycerol in the cytosol. isotetradecanoyl-cardiolipin synthase (EC 2.7.8.-), encoded by BC03_RS17670 or WP_005074579.1 or BC03_RS26435 or BC03_RS26430.
- 2 Phosphatidylglycerol (13-methyltetradecanoyl, iso-C15) <=> cardiolipin (13-methyl-tetradecanoyl, iso-C15) + Glycerol in the cytosol. isopentadecanoyl-cardiolipin synthase (EC 2.7.8.-), encoded by BC03_RS26430 or WP_005074579.1 or BC03_RS26435 or BC03_RS17670.
- 2 Phosphatidylglycerol (14-methylpentadecanoyl, iso-C16) <=> cardiolipin (14-methyl-pentadecanoyl, iso-C16) + Glycerol in the cytosol. isohexadecanoyl-cardiolipin synthase (EC 2.7.8.-), encoded by BC03_RS17670 or WP_005074579.1 or BC03_RS26435 or BC03_RS26430.
- 2 Phosphatidylglycerol (15-methyl-hexadecanoyl, iso-C17) <=> cardiolipin (15-methyl-hexadecanoyl, iso-C17) + Glycerol in the cytosol. isoheptadecanoyl-cardiolipin synthase (EC 2.7.8.-), encoded by BC03_RS26435 or WP_005074579.1 or BC03_RS26430 or BC03_RS17670.
- Glycerol + Nicotinamide adenine dinucleotide => glycerone + proton + Nicotinamide adenine dinucleotide - reduced in the cytosol. Glycerol dehydrogenase (EC 1.1.1.6), encoded by (BC03_RS18585 or BC03_RS02075 or WP_000374004.1) or (BC03_RS18585 or BC03_RS02075 or WP_000374004.1).
- CDP-1,2-ditetradecanoylglycerol + L-serine => CMP + proton + phosphatidylserine (ditetradecanoyl, n-C14:0) in the cytosol. Phosphatidylserine syntase (n-C14:0) (EC 2.7.8.8), encoded by BC03_RS08665.
- proton + phosphatidylserine (ditetradecanoyl, n-C14:0) => Carbon dioxide + phosphatidylethanolamine (ditetradecanoyl, n-C14:0) in the cytosol. Phosphatidylserine decarboxylase (n-C14:0) (EC 4.1.1.65), encoded by BC03_RS00995.
- 1-octadecanoyl-sn-glycerol 3-phosphate + Stearoyl-CoA (n-C18:0CoA) => Coenzyme A + 1,2-dioctadecanoyl-sn-glycerol 3-phosphate in the cytosol. stearoyl-1-acylglycerol-3-phosphate O-acyltransferase (EC 2.3.1.51), encoded by BC03_RS06460 or WP_000965722.1.
- CTP + proton + 1,2-dioctadecanoyl-sn-glycerol 3-phosphate => CDP-1,2-dioctadecanoylglycerol + Diphosphate in the cytosol. CDP-diacylglycerol synthetase (n-C18:0) (EC 2.7.7.41), encoded by BC03_RS20665 or WP_000922446.1 or BC03_RS14805.
- CDP-1,2-dioctadecanoylglycerol + Water => CMP + 2 proton + 1,2-dioctadecanoyl-sn-glycerol 3-phosphate in the cytosol. CDP-Diacylglycerol pyrophostatase (n-C18:0) (EC 3.6.1.26), encoded by BC03_RS02205.
- CDP-1,2-dioctadecanoylglycerol + Glycerol 3-phosphate => CMP + proton + Phosphatidylglycerophosphate (dioctadecanoyl, n-C18:0) in the cytosol. Phosphatidylglycerol synthase (n-C18:0) (EC 2.7.8.5), encoded by WP_001160187.1 or BC03_RS14810 or BC03_RS11990.
- Water + Phosphatidylglycerophosphate (dioctadecanoyl, n-C18:0) => Phosphatidylglycerol (dioctadecanoyl, n-C18:0) + hydrogenphosphate in the cytosol. phosphatidylglycerol phosphate phosphatase (n-C18:0) (EC 3.1.3.27), encoded by (BC03_RS19280 or WP_000154041.1) or (WP_001256538.1 or BC03_RS15220).
- CDP-1,2-dioctadecanoylglycerol + L-serine => CMP + proton + phosphatidylserine (dioctadecanoyl, n-C18:0) in the cytosol. Phosphatidylserine syntase (n-C18:0) (EC 2.7.8.8), encoded by BC03_RS08665.
- proton + phosphatidylserine (dioctadecanoyl, n-C18:0) => Carbon dioxide + phosphatidylethanolamine (dioctadecanoyl, n-C18:0) in the cytosol. Phosphatidylserine decarboxylase (n-C18:0) (EC 4.1.1.65), encoded by BC03_RS00995.
- 1-hexadecanoyl-sn-glycerol 3-phosphate + Palmitoyl-CoA (n-C16:0CoA) => Coenzyme A + 1,2-dihexadecanoyl-sn-glycerol 3-phosphate in the cytosol. palmitoyl-1-acylglycerol-3-phosphate O-acyltransferase (EC 2.3.1.51), encoded by WP_000965722.1 or BC03_RS06460.
- CTP + proton + 1,2-dihexadecanoyl-sn-glycerol 3-phosphate => CDP-1,2-dihexadecanoylglycerol + Diphosphate in the cytosol. CDP-diacylglycerol synthetase (n-C16:0) (EC 2.7.7.41), encoded by WP_000922446.1 or BC03_RS14805 or BC03_RS20665.
- CDP-1,2-dihexadecanoylglycerol + Water => CMP + 2 proton + 1,2-dihexadecanoyl-sn-glycerol 3-phosphate in the cytosol. CDP-Diacylglycerol pyrophostatase (n-C16:0) (EC 3.6.1.26), encoded by BC03_RS02205.
- CDP-1,2-dihexadecanoylglycerol + Glycerol 3-phosphate => CMP + proton + Phosphatidylglycerophosphate (dihexadecanoyl, n-C16:0) in the cytosol. Phosphatidylglycerol synthase (n-C16:0) (EC 2.7.8.5), encoded by BC03_RS14810 or BC03_RS11990 or WP_001160187.1.
- Water + Phosphatidylglycerophosphate (dihexadecanoyl, n-C16:0) => Phosphatidylglycerol (dihexadecanoyl, n-C16:0) + hydrogenphosphate in the cytosol. phosphatidylglycerol phosphate phosphatase (n-C16:0) (EC 3.1.3.27), encoded by (WP_000154041.1 or BC03_RS19280) or (BC03_RS15220 or WP_001256538.1).
- CDP-1,2-dihexadecanoylglycerol + L-serine => CMP + proton + phosphatidylserine (dihexadecanoyl, n-C16:0) in the cytosol. Phosphatidylserine syntase (n-C16:0) (EC 2.7.8.8), encoded by BC03_RS08665.
- proton + phosphatidylserine (dihexadecanoyl, n-C16:0) => Carbon dioxide + phosphatidylethanolamine (dihexadecanoyl, n-C16:0) in the cytosol. Phosphatidylserine decarboxylase (n-C16:0) (EC 4.1.1.65), encoded by BC03_RS00995.
- 1-isotetradecanoyl-sn-glycerol 3-phosphate (12-methyl-tridecanoyl, iso-C14) + fa1coa,Iso-C14:0 CoA Isotetradecanoyl-CoA => Coenzyme A + proton + 1,2-diisotetradecanoyl-sn-glycerol 3-phosphate (12-methyl-tridecanoyl, iso-C14) in the cytosol. isotetradecanoyl-1-acylglycerol-3-phosphate O-acyltransferase (EC 2.3.1.51), encoded by WP_000965722.1 or BC03_RS06460.
- CTP + proton + 1,2-diisotetradecanoyl-sn-glycerol 3-phosphate (12-methyl-tridecanoyl, iso-C14) => CDP-1,2-diisotetradecanoylglycerol (12-methyl-tridecanoyl, iso-C14) + Diphosphate in the cytosol. isotetradecanoyl-phosphatidate cytidylyltransferase (EC 2.7.7.41), encoded by BC03_RS14805 or WP_000922446.1 or BC03_RS20665.
- CDP-1,2-diisotetradecanoylglycerol (12-methyl-tridecanoyl, iso-C14) + Glycerol 3-phosphate => CMP + proton + Phosphatidylglycerophosphate (12-methyltridecanoyl, iso-C14) in the cytosol. isotetradecanoyl-CDPdiacylglycerolsn-glycerol-3-phosphate 3-phosphatidyltransferase (EC 2.7.8.5), encoded by WP_001160187.1 or BC03_RS11990 or BC03_RS14810.
- Water + Phosphatidylglycerophosphate (12-methyltridecanoyl, iso-C14) => Phosphatidylglycerol (12-methyltridecanoyl, iso-C14) + hydrogenphosphate in the cytosol. isotetradecanoyl-Phosphatidylglycerophosphate phosphohydrolase (EC 3.1.3.27), encoded by (WP_000154041.1 or BC03_RS19280) or (BC03_RS15220 or WP_001256538.1).
- CDP-1,2-diisotetradecanoylglycerol (12-methyl-tridecanoyl, iso-C14) + L-serine => CMP + proton + Phosphatidylserine (12-methyl-tridecanoyl, iso-C14) in the cytosol. isotetradecanoyl-CDPdiacylglycerol-serine O-phosphatidyltransferase (EC 2.7.8.8), encoded by BC03_RS08665.
- proton + Phosphatidylserine (12-methyl-tridecanoyl, iso-C14) => Carbon dioxide + Phosphatidylethanolamine (12-methyl-tridecanoyl, iso-C14) in the cytosol. isotetradecanoyl-phosphatidylserine decarboxylase (EC 4.1.1.65), encoded by BC03_RS00995.
- Glycerol 3-phosphate + proton + fa1coa,Iso-C14:0 CoA Isotetradecanoyl-CoA => 1-isotetradecanoyl-sn-glycerol 3-phosphate (12-methyl-tridecanoyl, iso-C14) + Coenzyme A in the cytosol. isotetradecanoyl-glycerol-3-phosphate O-acyltransferase (EC 2.3.1.15), encoded by (BC03_RS01590 or WP_001272796.1) or (BC03_RS16245 and BC03_RS06270).
- 1-isopentadecanoyl-sn-glycerol 3-phosphate (13-methyl-tetradecanoyl, iso-C15) + fa3coa,Iso-C15:0 CoA Isopentadecanoyl-CoA => Coenzyme A + proton + 1,2-diisopentadecanoyl-sn-glycerol 3-phosphate (13-methyl-tetradecanoyl, iso-C15) in the cytosol. isopentadecanoyl-1-acylglycerol-3-phosphate O-acyltransferase (EC 2.3.1.51), encoded by WP_000965722.1 or BC03_RS06460.
- CTP + proton + 1,2-diisopentadecanoyl-sn-glycerol 3-phosphate (13-methyl-tetradecanoyl, iso-C15) => CDP-1,2-diisopentadecanoylglycerol (13-methyl-tetradecanoyl, iso-C15) + Diphosphate in the cytosol. isopentadecanoyl-phosphatidate cytidylyltransferase (EC 2.7.7.41), encoded by WP_000922446.1 or BC03_RS14805 or BC03_RS20665.
- CDP-1,2-diisopentadecanoylglycerol (13-methyl-tetradecanoyl, iso-C15) + Glycerol 3-phosphate => CMP + proton + Phosphatidylglycerophosphate (13-methyltetradecanoyl, iso-C15) in the cytosol. isopentadecanoyl-CDPdiacylglycerolsn-glycerol-3-phosphate 3-phosphatidyltransferase (EC 2.7.8.5), encoded by WP_001160187.1 or BC03_RS11990 or BC03_RS14810.
- Water + Phosphatidylglycerophosphate (13-methyltetradecanoyl, iso-C15) => Phosphatidylglycerol (13-methyltetradecanoyl, iso-C15) + hydrogenphosphate in the cytosol. isopentadecanoyl-Phosphatidylglycerophosphate phosphohydrolase (EC 3.1.3.27), encoded by (BC03_RS19280 or WP_000154041.1) or (BC03_RS15220 or WP_001256538.1).
- CDP-1,2-diisopentadecanoylglycerol (13-methyl-tetradecanoyl, iso-C15) + L-serine => CMP + proton + Phosphatidylserine (13-methyl-tetradecanoyl, iso-C15) in the cytosol. isopentadecanoyl-CDPdiacylglycerol-serine O-phosphatidyltransferase (EC 2.7.8.8), encoded by BC03_RS08665.
- proton + Phosphatidylserine (13-methyl-tetradecanoyl, iso-C15) => Carbon dioxide + Phosphatidylethanolamine (13-methyl-tetradecanoyl, iso-C15) in the cytosol. isopentadecanoyl-phosphatidylserine decarboxylase (EC 4.1.1.65), encoded by BC03_RS00995.
- Glycerol 3-phosphate + proton + fa3coa,Iso-C15:0 CoA Isopentadecanoyl-CoA => 1-isopentadecanoyl-sn-glycerol 3-phosphate (13-methyl-tetradecanoyl, iso-C15) + Coenzyme A in the cytosol. isopentadecanoyl-glycerol-3-phosphate O-acyltransferase (EC 2.3.1.15), encoded by (BC03_RS01590 or WP_001272796.1) or (BC03_RS06270 and BC03_RS16245).
- 1-isoheptadecanoyl-sn-glycerol 3-phosphate (15-methyl-hexadecanoyl, iso-C17) + fa11coa, Iso-C17:0 CoA Isoheptadecanoyl-CoA => Coenzyme A + 1,2-diisoheptadecanoyl-sn-glycerol 3-phosphate (15-methyl-hexadecanoyl, iso-C17) in the cytosol. isoheptadecanoyl-1-acylglycerol-3-phosphate O-acyltransferase (EC 2.3.1.51), encoded by BC03_RS06460 or WP_000965722.1.
- CTP + proton + 1,2-diisoheptadecanoyl-sn-glycerol 3-phosphate (15-methyl-hexadecanoyl, iso-C17) => CDP-1,2-diisoheptadecanoylglycerol (15-methyl-hexadecanoyl, iso-C17) + Diphosphate in the cytosol. isoheptadecanoyl-phosphatidate cytidylyltransferase (EC 2.7.7.41), encoded by WP_000922446.1 or BC03_RS14805 or BC03_RS20665.
- CDP-1,2-diisoheptadecanoylglycerol (15-methyl-hexadecanoyl, iso-C17) + Glycerol 3-phosphate => CMP + proton + Phosphatidylglycerophosphate (15-methyl-hexadecanoyl, iso-C17) in the cytosol. isoheptadecanoyl-CDPdiacylglycerolsn-glycerol-3-phosphate 3-phosphatidyltransferase (EC 2.7.8.5), encoded by BC03_RS14810 or BC03_RS11990 or WP_001160187.1.
- Water + Phosphatidylglycerophosphate (15-methyl-hexadecanoyl, iso-C17) => Phosphatidylglycerol (15-methyl-hexadecanoyl, iso-C17) + hydrogenphosphate in the cytosol. isoheptadecanoyl-Phosphatidylglycerophosphate phosphohydrolase (EC 3.1.3.27), encoded by (WP_000154041.1 or BC03_RS19280) or (WP_001256538.1 or BC03_RS15220).
- CDP-1,2-diisoheptadecanoylglycerol (15-methyl-hexadecanoyl, iso-C17) + L-serine => CMP + proton + Phosphatidylserine (15-methyl-hexadecanoyl, iso-C17) in the cytosol. isoheptadecanoyl-CDPdiacylglycerol-serine O-phosphatidyltransferase (EC 2.7.8.8), encoded by BC03_RS08665.
- proton + Phosphatidylserine (15-methyl-hexadecanoyl, iso-C17) => Carbon dioxide + Phosphatidylethanolamine (15-methyl-hexadecanoyl, iso-C17) in the cytosol. isoheptadecanoyl-phosphatidylserine decarboxylase (EC 4.1.1.65), encoded by BC03_RS00995.
- Glycerol 3-phosphate + fa11coa, Iso-C17:0 CoA Isoheptadecanoyl-CoA => 1-isoheptadecanoyl-sn-glycerol 3-phosphate (15-methyl-hexadecanoyl, iso-C17) + Coenzyme A in the cytosol. isoheptadecanoyl-glycerol-3-phosphate O-acyltransferase (EC 2.3.1.15), encoded by (BC03_RS01590 or WP_001272796.1) or (BC03_RS16245 and BC03_RS06270).
- 1-isohexadecanoyl-sn-glycerol 3-phosphate (14-methyl-pentadecanoyl, iso-C16) + fa6coa,Iso-C16:0 CoA Isohexadecanoyl-CoA => Coenzyme A + proton + 1,2-diisohexadecanoyl-sn-glycerol 3-phosphate (14-methyl-pentadecanoyl, iso-C16) in the cytosol. isohexadecanoyl-1-acylglycerol-3-phosphate O-acyltransferase (EC 2.3.1.51), encoded by WP_000965722.1 or BC03_RS06460.
- CTP + proton + 1,2-diisohexadecanoyl-sn-glycerol 3-phosphate (14-methyl-pentadecanoyl, iso-C16) => CDP-1,2-diisohexadecanoylglycerol (14-methyl-pentadecanoyl, iso-C16) + Diphosphate in the cytosol. isohexadecanoyl-phosphatidate cytidylyltransferase (EC 2.7.7.41), encoded by BC03_RS14805 or WP_000922446.1 or BC03_RS20665.
- CDP-1,2-diisohexadecanoylglycerol (14-methyl-pentadecanoyl, iso-C16) + Glycerol 3-phosphate => CMP + proton + Phosphatidylglycerophosphate (14-methylpentadecanoyl, iso-C16) in the cytosol. isohexadecanoyl-CDPdiacylglycerolsn-glycerol-3-phosphate 3-phosphatidyltransferase (EC 2.7.8.5), encoded by BC03_RS11990 or BC03_RS14810 or WP_001160187.1.
- Water + Phosphatidylglycerophosphate (14-methylpentadecanoyl, iso-C16) => Phosphatidylglycerol (14-methylpentadecanoyl, iso-C16) + hydrogenphosphate in the cytosol. isohexadecanoyl-Phosphatidylglycerophosphate phosphohydrolase (EC 3.1.3.27), encoded by (WP_000154041.1 or BC03_RS19280) or (BC03_RS15220 or WP_001256538.1).
- CDP-1,2-diisohexadecanoylglycerol (14-methyl-pentadecanoyl, iso-C16) + L-serine => CMP + proton + Phosphatidylserine (14-methyl-pentadecanoyl, iso-C16) in the cytosol. isohexadecanoyl-CDPdiacylglycerol-serine O-phosphatidyltransferase (EC 2.7.8.8), encoded by BC03_RS08665.
- proton + Phosphatidylserine (14-methyl-pentadecanoyl, iso-C16) => Carbon dioxide + Phosphatidylethanolamine (14-methyl-pentadecanoyl, iso-C16) in the cytosol. isohexadecanoyl-phosphatidylserine decarboxylase (EC 4.1.1.65), encoded by BC03_RS00995.
- Glycerol 3-phosphate + proton + fa6coa,Iso-C16:0 CoA Isohexadecanoyl-CoA => 1-isohexadecanoyl-sn-glycerol 3-phosphate (14-methyl-pentadecanoyl, iso-C16) + Coenzyme A in the cytosol. isohexadecanoyl-glycerol-3-phosphate O-acyltransferase (EC 2.3.1.15), encoded by (WP_001272796.1 or BC03_RS01590) or (BC03_RS16245 and BC03_RS06270).
- 1-anteisopentadecanoyl-sn-glycerol 3-phosphate (12-methyl-tetradecanoyl, anteiso-C15) + fa4coa,Anteiso-C15:0 CoA Anteisopentadecanoyl-CoA => Coenzyme A + proton + 1,2-dianteisopentadecanoyl-sn-glycerol 3-phosphate (12-methyl-tetradecanoyl, anteiso-C15) in the cytosol. anteisopentadecanoyl-1-acylglycerol-3-phosphate O-acyltransferase (EC 2.3.1.51), encoded by BC03_RS06460 or WP_000965722.1.
- CTP + proton + 1,2-dianteisopentadecanoyl-sn-glycerol 3-phosphate (12-methyl-tetradecanoyl, anteiso-C15) => CDP-1,2-dianteisopentadecanoylglycerol (12-methyl-tetradecanoyl, anteiso-C15) + Diphosphate in the cytosol. anteisopentadecanoyl-phosphatidate cytidylyltransferase (EC 2.7.7.41), encoded by BC03_RS20665 or WP_000922446.1 or BC03_RS14805.
- CDP-1,2-dianteisopentadecanoylglycerol (12-methyl-tetradecanoyl, anteiso-C15) + Glycerol 3-phosphate => CMP + proton + Phosphatidylglycerophosphate (12-methyl-tetradecanoyl, anteiso-C15) in the cytosol. anteisopentadecanoyl-CDPdiacylglycerolsn-glycerol-3-phosphate 3-phosphatidyltransferase (EC 2.7.8.5), encoded by WP_001160187.1 or BC03_RS11990 or BC03_RS14810.
- Water + Phosphatidylglycerophosphate (12-methyl-tetradecanoyl, anteiso-C15) => Phosphatidylglycerol (12-methyl-tetradecanoyl, anteiso-C15) + hydrogenphosphate in the cytosol. anteisopentadecanoyl-Phosphatidylglycerophosphate phosphohydrolase (EC 3.1.3.27), encoded by (WP_000154041.1 or BC03_RS19280) or (BC03_RS15220 or WP_001256538.1).
- CDP-1,2-dianteisopentadecanoylglycerol (12-methyl-tetradecanoyl, anteiso-C15) + L-serine => CMP + proton + Phosphatidylserine (12-methyl-tetradecanoyl, anteiso-C15) in the cytosol. anteisopentadecanoyl-CDPdiacylglycerol-serine O-phosphatidyltransferase (EC 2.7.8.8), encoded by BC03_RS08665.
- proton + Phosphatidylserine (12-methyl-tetradecanoyl, anteiso-C15) => Carbon dioxide + Phosphatidylethanolamine (12-methyl-tetradecanoyl, anteiso-C15) in the cytosol. anteisopentadecanoyl-phosphatidylserine decarboxylase (EC 4.1.1.65), encoded by BC03_RS00995.
- fa4coa,Anteiso-C15:0 CoA Anteisopentadecanoyl-CoA + Glycerol 3-phosphate + proton => 1-anteisopentadecanoyl-sn-glycerol 3-phosphate (12-methyl-tetradecanoyl, anteiso-C15) + Coenzyme A in the cytosol. anteisopentadecanoyl-glycerol-3-phosphate O-acyltransferase (EC 2.3.1.15), encoded by (WP_001272796.1 or BC03_RS01590) or (BC03_RS06270 and BC03_RS16245).
- 1-anteisoheptadecanoyl-sn-glycerol 3-phosphate (14-methyl-hexadecanoyl, anteiso-C17) + fa12coa,Anteiso-C17:0 CoA Anteisoheptadecanoyl-CoA => Coenzyme A + 1,2-dianteisoheptadecanoyl-sn-glycerol 3-phosphate (14-methyl-hexadecanoyl, anteiso-C17) in the cytosol. anteisoheptadecanoyl-1-acylglycerol-3-phosphate O-acyltransferase (EC 2.3.1.51), encoded by WP_000965722.1 or BC03_RS06460.
- CTP + proton + 1,2-dianteisoheptadecanoyl-sn-glycerol 3-phosphate (14-methyl-hexadecanoyl, anteiso-C17) => CDP-1,2-dianteisoheptadecanoylglycerol (14-methyl-hexadecanoyl, anteiso-C17) + Diphosphate in the cytosol. anteisoheptadecanoyl-phosphatidate cytidylyltransferase (EC 2.7.7.41), encoded by WP_000922446.1 or BC03_RS14805 or BC03_RS20665.
- CDP-1,2-dianteisoheptadecanoylglycerol (14-methyl-hexadecanoyl, anteiso-C17) + Glycerol 3-phosphate => CMP + proton + Phosphatidylglycerophosphate (14-methyl-hexadecanoyl, anteiso-C17) in the cytosol. anteisoheptadecanoyl-CDPdiacylglycerolsn-glycerol-3-phosphate 3-phosphatidyltransferase (EC 2.7.8.5), encoded by BC03_RS11990 or BC03_RS14810 or WP_001160187.1.
- Water + Phosphatidylglycerophosphate (14-methyl-hexadecanoyl, anteiso-C17) => Phosphatidylglycerol (14-methyl-hexadecanoyl, anteiso-C17) + hydrogenphosphate in the cytosol. anteisoheptadecanoyl-Phosphatidylglycerophosphate phosphohydrolase (EC 3.1.3.27), encoded by (WP_000154041.1 or BC03_RS19280) or (WP_001256538.1 or BC03_RS15220).
- CDP-1,2-dianteisoheptadecanoylglycerol (14-methyl-hexadecanoyl, anteiso-C17) + L-serine => CMP + proton + Phosphatidylserine (14-methyl-hexadecanoyl, anteiso-C17) in the cytosol. anteisoheptadecanoyl-CDPdiacylglycerol-serine O-phosphatidyltransferase (EC 2.7.8.8), encoded by BC03_RS08665.
- proton + Phosphatidylserine (14-methyl-hexadecanoyl, anteiso-C17) => Carbon dioxide + Phosphatidylethanolamine (14-methyl-hexadecanoyl, anteiso-C17) in the cytosol. anteisoheptadecanoyl-phosphatidylserine decarboxylase (EC 4.1.1.65), encoded by BC03_RS00995.
- fa12coa,Anteiso-C17:0 CoA Anteisoheptadecanoyl-CoA + Glycerol 3-phosphate => 1-anteisoheptadecanoyl-sn-glycerol 3-phosphate (14-methyl-hexadecanoyl, anteiso-C17) + Coenzyme A in the cytosol. anteisoheptadecanoyl-glycerol-3-phosphate O-acyltransferase (EC 2.3.1.15), encoded by (WP_001272796.1 or BC03_RS01590) or (BC03_RS16245 and BC03_RS06270).
- N-Acyl-L-amino acid + Water <=> R total + proton + L-2-Amino acid in the cytosol. N-Acyl-L-amino-acid amidohydrolase, encoded by WP_001277801.1.
- 2 Water + Phosphatidylcholine <=> R total 2 position + R total + sn-Glycero-3-phosphocholine + 2 proton in the cytosol. 2-Lysophosphatidylcholine acylhydrolase, encoded by WP_001284083.1_B or WP_001284083.1_A.
- 2-Acyl-sn-glycero-3-phosphoethanolamine + Water <=> R total + sn-Glycero-3-phosphoethanolamine in the cytosol. L-2-Lysophosphatidylethanolamine aldehydohydrolase, encoded by WP_001284083.1_B or WP_001284083.1_A.
- sn-Glycero-3-phosphoethanolamine + Water => Ethanolamine + Glycerol 3-phosphate + proton in the cytosol. Glycerophosphodiester phosphodiesterase (Glycerophosphoethanolamine) (EC 3.1.4.46), encoded by (WP_000779104.1 or BC03_RS04495 or WP_000073613.1) or BC03_RS10280.
- Dodecanoyl-ACP (n-C12:0ACP) + Glycerol 3-phosphate => 1-acyl-sn-glycerol 3-phosphate(2-) + acyl carrier protein in the cytosol. glycerol-3-phosphate acyltransferase (C12:0) (EC 2.3.1.15), encoded by (WP_001272796.1 or BC03_RS01590) or (BC03_RS06270 and BC03_RS16245).
- 1-acyl-sn-glycerol 3-phosphate(2-) + Dodecanoyl-ACP (n-C12:0ACP) => acyl carrier protein + 1,2-didodecanoyl-sn-glycerol 3-phosphate in the cytosol. 1-tetradecanoyl-sn-glycerol 3-phosphate O-acyltransferase (n-C12:0) (EC 2.3.1.51), encoded by BC03_RS06460 or WP_000965722.1.
- CTP + proton + 1,2-didodecanoyl-sn-glycerol 3-phosphate => CDP-1,2-didodecanoylglycerol + Diphosphate in the cytosol. CDP-diacylglycerol synthetase (n-C12:0) (EC 2.7.7.41), encoded by BC03_RS20665 or WP_000922446.1 or BC03_RS14805.
- CDP-1,2-didodecanoylglycerol + Water => CMP + 2 proton + 1,2-didodecanoyl-sn-glycerol 3-phosphate in the cytosol. CDP-Diacylglycerol pyrophostatase (n-C12:0) (EC 3.6.1.26), encoded by BC03_RS02205.
- CDP-1,2-didodecanoylglycerol + Glycerol 3-phosphate => CMP + proton + Phosphatidylglycerophosphate (didodecanoyl, n-C12:0) in the cytosol. Phosphatidylglycerol synthase (n-C12:0) (EC 2.7.8.5), encoded by BC03_RS14810 or BC03_RS11990 or WP_001160187.1.
- Water + Phosphatidylglycerophosphate (didodecanoyl, n-C12:0) => Phosphatidylglycerol (didodecanoyl, n-C12:0) + hydrogenphosphate in the cytosol. phosphatidylglycerol phosphate phosphatase (n-C14:0) (EC 3.1.3.27), encoded by (BC03_RS19280 or WP_000154041.1) or (BC03_RS15220 or WP_001256538.1).
- CDP-1,2-didodecanoylglycerol + L-serine => CMP + proton + phosphatidylserine (didodecanoyl, n-C12:0) in the cytosol. Phosphatidylserine syntase (n-C12:0) (EC 2.7.8.8), encoded by BC03_RS08665.
- proton + phosphatidylserine (didodecanoyl, n-C12:0) => Carbon dioxide + phosphatidylethanolamine (didodecanoyl, n-C12:0) in the cytosol. Phosphatidylserine decarboxylase (n-C12:0) (EC 4.1.1.65), encoded by BC03_RS00995.

Subsystem: Glycerophospholipid metabolism